One subsystem of 1055531.3 (emmamglass/PATHGENN), a genome-scale metabolic model of Helicobacter pylori Aklavik117: 4 reactions and 3 genes.
The model file names no subsystems; reactions are grouped by the subsystem or pathway that their identifiers have in BiGG, VMH, KEGG or MetaCyc, so a group may be only a fragment of its pathway.
The model names genes by KEGG entries, such as deo:CAY53_10930. These are probably homologs, not this organism's own genes.

1. UDP glucuronic epimerase, EC 5.1.3.6
   UDPglucuronate <-> UDPgalacturonate  (cytosol)
   Genes: deo:CAY53_10930

2. beta-D-Glucose 1-phosphate 1,6-phosphomutase, EC 5.4.2.6
   beta-D-Glucose 1-phosphate <-> beta-D-Glucose 6-phosphate  (cytosol)
   Genes: dds:Ddes_2045

3. Maltose-6'-phosphate 6-phosphoglucohydrolase, EC 3.2.1.122
   maltose-6-phosphate + H2O <-> ALPHA-D-GLUCOSE + 6-O-phosphonato-alpha-D-glucopyranose  (cytosol)
   Genes: elp:P12B_c3817

4. Alpha,Alpha-Trehalose-6-Phosphate Phosphoglucohydrolase, EC 3.2.1.122
   Trehalose 6-phosphate + H2O <-> ALPHA-D-GLUCOSE + 6-O-phosphonato-alpha-D-glucopyranose  (cytosol)
   Genes: elp:P12B_c3817

Genes: deo:CAY53_10930, dds:Ddes_2045, elp:P12B_c3817

Subsystem: Starch and sucrose metabolism